Phenylalanine metabolism in Lactiplantibacillus plantarum ZJ316
Subsystem of 1284663.3 (emmamglass/PATHGENN), a genome-scale metabolic model of Lactiplantibacillus plantarum ZJ316. It holds 12 reactions and 24 genes.
The model file names no subsystems; reactions are grouped by the subsystem or pathway that their identifiers have in BiGG, VMH, KEGG or MetaCyc, so a group may be only a fragment of its pathway.
Gene identifiers with a prefix, such as mdv:C5Q96_00430, appear to be sequence matches in KEGG and can belong to other species.

1. Phenylalanine Transaminase (rxn38254_c), EC 2.6.1.1, 2.6.1.5, 2.6.1.57
   Phenylpyruvate + L-Glutamate ⇌ L-Phenylalanine + 2-Oxoglutarate  (cytosol)
   Genes: mdv:C5Q96_00430 or lpt:zj316_2475 or nev:NTE_01950

2. trans-Cinnamate,NADH:oxygen oxidoreductase (2,3-hydroxylating) (rxn04598_c), EC 1.14.12.19
   (E)-Cinnamate + NADH + O2 + H+ → cis-3-(3-Carboxyethenyl)-3,5-cyclohexadiene-1,2-diol + NAD  (cytosol)
   Genes: brz:CFK38_11055 or cate:C2869_03945 or ntd:EGO55_09415 or sini:GT972_14785 or kak:Kalk_08225 or sphk:SKP52_15405

3. 3-phenylpropanoate,NADH:oxygen oxidoreductase (2,3-hydroxylating) (rxn04597_c), EC 1.14.12.19
   Phenylpropanoate + NADH + O2 + H+ → cis-3-(3-carboxyethyl)-3,5-cyclohexadiene-1,2-diol + NAD  (cytosol)
   Genes: brz:CFK38_11055 or cate:C2869_03945 or ntd:EGO55_09415 or sini:GT972_14785 or kak:Kalk_08225 or sphk:SKP52_15405

4. N-Benzoylglycine amidohydrolase (rxn01037_c), EC 3.5.1.32
   Hippurate + H2O ⇌ Benzoate + Glycine  (cytosol)
   Genes: och:CES85_4325 or bstg:WT74_08510

5. Phenylpyruvate Dioxygenase (rxn38314_c), EC 1.13.11.27
   O2 + Phenylpyruvate → 2-Hydroxyphenylacetate + CO2  (cytosol)
   Genes: spyg:YGS_C2P0954

6. Phenylethylalcohol:NAD+ oxidoreductase (rxn38430_c), EC 1.1.1.1, 1.1.1.90
   alpha-Tolualdehyde + NADH + H+ ⇌ 2-phenylethanol + NAD  (cytosol)
   Genes: lpl:lp_3054

7. 2-phenylacetamide amidohydrolase (rxn32389_c), EC 3.5.1.4
   2-Phenylacetamide + H2O + H+ ⇌ NH3 + PACT  (cytosol)
   Genes: vei:Veis_0353 or lagg:B0E33_10030

8. Phenylacetate-Coa Ligase (rxn30045_c), EC 6.2.1.30
   PACT + ATP + CoA → Phenylacetyl-CoA + PPi + AMP + 2 H+  (cytosol)
   Genes: dba:Dbac_1405 or dalk:DSCA_28400 or dwd:DSCW_47150 or dov:DSCO28_35770

9. Phenylacetyl-Coa:Oxygen Oxidoreductase (1,2-Epoxidizing) (rxn16679_c), EC 1.14.13.149
   NADPH + O2 + H+ + Phenylacetyl-CoA → 2-(1,2-Epoxy-1,2-dihydrophenyl)acetyl-CoA + H2O + NADP  (cytosol)
   Genes: cti:RALTA_B1606

10. Acetaldehyde Dehydrogenase (Acetylating) (rxn32711_c), EC 1.2.1.10
   NAD + CoA + Acetaldehyde ⇌ NADH + Acetyl-CoA + H+  (cytosol)
   Genes: lpl:lp_3662 or lpt:zj316_0522

11. 2-oxopent-4-enoate hydratase (rxn01893_c), EC 4.2.1.80
   Oxopent-4-enoate + H2O ⇌ 4-Hydroxy-2-oxovalerate  (cytosol)
   Genes: ebw:BWG_0239

12. 2,3-Dehydroadipyl-Coa Hydratase (rxn37816_c), EC 4.2.1.17
   (3S)-3-Hydroxyadipyl-CoA ⇌ 5-Carboxy-2-pentenoyl-CoA + H2O  (cytosol)
   Genes: dex:HWD60_13890

Genes: mdv:C5Q96_00430, lpt:zj316_2475, nev:NTE_01950, brz:CFK38_11055, cate:C2869_03945, ntd:EGO55_09415, sini:GT972_14785, kak:Kalk_08225, sphk:SKP52_15405, dba:Dbac_1405, dalk:DSCA_28400, dwd:DSCW_47150, dov:DSCO28_35770, och:CES85_4325, bstg:WT74_08510, spyg:YGS_C2P0954, lpl:lp_3054, vei:Veis_0353, lagg:B0E33_10030, cti:RALTA_B1606, lpl:lp_3662, lpt:zj316_0522, ebw:BWG_0239, dex:HWD60_13890